Sulfur cycle - Streptomyces profundus
KEGG pathway sprf01320
Organism: Streptomyces profundus (Prokaryotes > Bacteria > Actinomycetota > Streptomyces)
Genes are placed on KEGG's reference pathway by orthology. The organism may not use every step.
Class: Pathway map

Assimilatory sulfate reduction, sulfate => H2S (module M00176, complete in this genome)
1. Sulfate => Adenylyl sulfate. ATP + Sulfate <=> Diphosphate + Adenylyl sulfate (R00529, EC 2.7.7.4). Catalysed by sulfate adenylyltransferase subunit 1: K4G22_25235; sulfate adenylyltransferase subunit 2: cysD (K4G22_25240).
2. Adenylyl sulfate => 3'-Phosphoadenylyl sulfate. ATP + Adenylyl sulfate <=> ADP + 3'-Phosphoadenylyl sulfate (R00509, EC 2.7.1.25). Catalysed by adenylylsulfate kinase: cysC (K4G22_25245).
3. 3'-Phosphoadenylyl sulfate => Sulfite. Thioredoxin + 3'-Phosphoadenylyl sulfate <=> Thioredoxin disulfide + Sulfite + Adenosine 3',5'-bisphosphate (R02021, EC 1.8.4.8). Catalysed by phosphoadenosine phosphosulfate reductase: K4G22_25250.
4. Sulfite => Hydrogen sulfide. Hydrogen sulfide + 6 Oxidized ferredoxin + 3 H2O <=> Sulfite + 6 Reduced ferredoxin + 6 H+ (R00859, EC 1.8.7.1). Catalysed by sulfite reductase (ferredoxin): K4G22_25260.

Modules complete in this genome
Assimilatory sulfate reduction, sulfate => H2S (M00176)
